One subsystem of Phenylobacterium-zucineum (paromita98/RECONSTRUCTION-OF-GENOME-SCALE-METABOLIC-MODEL), a genome-scale metabolic model of Phenylobacterium zucineum: 20 reactions and 9 genes.

reaction | equation | compartment | EC | gene rule | PMID
ATP:NAD+ 2'-phosphotransferase | ATP + NAD => H+ + ADP + NADP | cytosol | 2.7.1.23 | NC_011144_1_1354733_1354038 | -
ATP:NADH 2'-phosphotransferase | ATP + NADH => H+ + ADP + NADPH | cytosol | 2.7.1.86, 2.7.1.96 | NC_011143_1_311673_312530 | -
quinone reductase | H+ + NADH + Menaquinone 7 => NAD + mql7 | cytosol | 7.1.1.2, 1.6.5.3 | NC_011144_1_3121234_3122793 or NC_011144_1_982873_982271 | -
NADH:ubiquinone oxidoreductase | H+ + NADH + Q => NAD + QH2 | cytosol | 7.1.1.2, 1.6.5.3 | (NC_011144_1_2007432_2006074 and NC_011144_1_2012532_2011480 and NC_011144_1_2015892_2014654) or NC_011144_1_2891054_2890089 or NC_011144_1_3121234_3122793 or NC_011144_1_821078_822043 | -
NADH dehydrogenase (ubiquinone-8 & 3 protons) (periplasm) | 5 H+ [cytosol] + NADH [cytosol] + Ubiquinone-8 [cytosol] <=> NAD [cytosol] + 4 H+ [extracellular space] + Ubiquinol-8 [cytosol] | several | 7.1.1.2, 1.6.5.3 | NC_011144_1_3121234_3122793 | -
dihydronicotinamide adenine dinucleotide-coenzyme Q reductase | H+ + NADH + Ubiquinone-8 => NAD + Ubiquinol-8 | cytosol | 7.1.1.2, 1.6.5.3 | NC_011144_1_3121234_3122793 | -
Complex I dehydrogenase | H+ + NADH + Ubiquinone-6 => NAD + Ubiquinol-6 | cytosol | 7.1.1.2, 1.6.5.3 | NC_011144_1_3121234_3122793 | -
NAD kinase (GTP) | NAD + GTP => H+ + NADP + GDP | cytosol | 2.7.1.23 | NC_011144_1_1354733_1354038 | -
NAD kinase (dATP) | NAD + dATP => H+ + NADP + dADP | cytosol | 2.7.1.23 | NC_011144_1_1354733_1354038 | -
NAD kinase (dGTP) | NAD + dGTP => H+ + NADP + dGDP | cytosol | 2.7.1.23 | NC_011144_1_1354733_1354038 | -
NAD kinase (dCTP) | NAD + dCTP => H+ + NADP + dCDP | cytosol | 2.7.1.23 | NC_011144_1_1354733_1354038 | -
NAD kinase (dTTP) | NAD + TTP => H+ + NADP + dTDP | cytosol | 2.7.1.23 | NC_011144_1_1354733_1354038 | -
NADH dehydrogenase (menaquinone-7 & 4 protons) | 5 H+ [cytosol] + NADH [cytosol] + Menaquinone 7 [cytosol] => NAD [cytosol] + 4 H+ [extracellular space] + mql7 [cytosol] | several | 7.1.1.2, 1.6.5.3 | NC_011144_1_3121234_3122793 | -
NADH dehydrogenase (methylmenaquinone-7 & 4 protons) | 5 H+ [cytosol] + NADH [cytosol] + methylmenaquinone 7 [cytosol] <=> NAD [cytosol] + 4 H+ [extracellular space] + methymenaquinol 7 [cytosol] | several | 7.1.1.2, 1.6.5.3 | NC_011144_1_3121234_3122793 | -
NADH dehydrogenase (menaquinone-8 & 0 protons) | H+ + NADH + Menaquinone 8 => NAD + Menaquinol 8 | cytosol | 7.1.1.2, 1.6.5.3 | NC_011144_1_3121234_3122793 | -
NADH dehydrogenase (menaquinone-8 & 3 protons) (periplasm) | NAD [cytosol] + 3 H+ [extracellular space] + Menaquinol 8 [cytosol] => 4 H+ [cytosol] + NADH [cytosol] + Menaquinone 8 [cytosol] | several | 7.1.1.2, 1.6.5.3 | NC_011144_1_3121234_3122793 | -
NADH dehydrogenase (menaquinone-8 & 2 protons) | 3 H+ [cytosol] + NADH [cytosol] + Menaquinone 8 [cytosol] => NAD [cytosol] + 2 H+ [extracellular space] + Menaquinol 8 [cytosol] | several | 7.1.1.2, 1.6.5.3 | NC_011144_1_3121234_3122793 | -
NADH dehydrogenase (demethylmenaquinone-8 & 3 protons) (periplasm) | NAD [cytosol] + 3 H+ [extracellular space] + 2-Demethylmenaquinol 8 [cytosol] => 4 H+ [cytosol] + NADH [cytosol] + 2-Demethylmenaquinone 8 [cytosol] | several | 7.1.1.2, 1.6.5.3 | NC_011144_1_3121234_3122793 | -
quinone reductase | H+ + NADH + 2-Demethylmenaquinone 8 => NAD + 2-Demethylmenaquinol 8 | cytosol | 7.1.1.2, 1.6.5.3 | NC_011144_1_3121234_3122793 or NC_011144_1_982873_982271 | -
NADH dehydrogenase (demethylmenaquinone-8 & 2.8 protons) | 3.8 H+ [cytosol] + NADH [cytosol] + 2-Demethylmenaquinone 8 [cytosol] => NAD [cytosol] + 2.8 H+ [extracellular space] + 2-Demethylmenaquinol 8 [cytosol] | several | 7.1.1.2, 1.6.5.3 | NC_011144_1_3121234_3122793 | -

Subsystem: NAD(P)/NADPH interconversion